Salvage pathways in an organism or community that the file does not name
Subsystem of S. cerevisiae genome-scale model (desmondlun/MOST), a genome-scale metabolic model of an organism or community that the file does not name. It holds 66 reactions.

1. Xanthine phosphoribosyltransferase 1, EC 2.4.2.-
   5-phospho-alpha-D-ribose 1-diphosphate + xanthine → diphosphate + xanthosine 5'-phosphate  (cytosol)

2. 5'-nucleotidase, EC 3.1.3.5
   xanthosine 5'-phosphate → phosphate + xanthosine  (cytosol)

3. Purine nucleoside phosphorylase, EC 2.4.2.1
   D-ribose 1-phosphate + xanthine ⇌ phosphate + xanthosine  (cytosol)

4. Adenylate kinase cytosolic, EC 2.7.4.3
   AMP + ATP ⇌ 2 ADP  (cytosol)

5. Adenylate kinase cytosolic, EC 2.7.4.3
   AMP + GTP ⇌ ADP + GDP  (cytosol)

6. Adenylate kinase 2, EC 2.7.4.3
   AMP + ATP ⇌ 2 ADP  (mitochondria)

7. Adenylate kinase 2, EC 2.7.4.3
   AMP + GTP ⇌ ADP + GDP  (mitochondria)

8. Adenylate kinase 2, EC 2.7.4.3
   AMP + ITP ⇌ ADP + IDP  (mitochondria)

9. Ribonucleoside-diphosphate reductase large chain 2, EC 1.17.4.1
   ADP + thioredoxin dithiol → dADP + thioredoxin disulfide  (cytosol)

10. Nucleoside diphosphate kinase, EC 2.7.4.6
   ATP + dADP ⇌ ADP + dATP  (cytosol)

11. Adenylate kinase, dAMP kinase, EC 2.7.4.11
   ATP + dAMP ⇌ ADP + dADP  (cytosol)

12. Nucleoside diphosphate kinase, EC 2.7.4.6
   ATP + UDP ⇌ ADP + UTP  (cytosol)

13. Ribonucleoside-triphosphate reductase, EC 1.17.4.2
   thioredoxin dithiol + UTP → dUTP + thioredoxin disulfide  (cytosol)

14. Nucleoside diphosphate kinase, EC 2.7.4.6
   ATP + dUDP ⇌ ADP + dUTP  (cytosol)

15. Nucleoside diphosphate kinase, EC 2.7.4.6
   ATP + CDP ⇌ ADP + CTP  (cytosol)

16. Ribonucleoside-triphosphate reductase, EC 1.17.4.2
   CTP + thioredoxin dithiol → dCTP + thioredoxin disulfide  (cytosol)

17. Nucleoside diphosphate kinase, EC 2.7.4.6
   ATP + dCDP ⇌ ADP + dCTP  (cytosol)

18. Deoxycytidylate deaminase, EC 3.5.4.12
   dCTP → dUTP + NH3  (cytosol)

19. Nucleoside diphosphate kinase, EC 2.7.4.6
   ATP + dTDP ⇌ ADP + dTTP  (cytosol)

20. Nucleoside diphosphate kinase, EC 2.7.4.6
   ATP + GDP ⇌ ADP + GTP  (cytosol)

21. Uridylate kinase, EC 2.7.4.-
   ATP + UMP ⇌ ADP + UDP  (cytosol)

22. Uridylate kinase, EC 2.7.4.-
   ATP + dUMP ⇌ ADP + dUDP  (cytosol)

23. CMP glycosylase, EC 3.2.2.10
   CMP → cytosine + D-ribose 5-phosphate  (cytosol)

24. 5'-nucleotidase, EC 3.1.3.5
   dUMP → deoxyuridine + phosphate  (cytosol)

25. 5'-nucleotidase, EC 3.1.3.5
   dTMP → phosphate + thymidine  (cytosol)

26. 5'-nucleotidase, EC 3.1.3.5
   dAMP → deoxyadenosine + phosphate  (cytosol)

27. Adenosine deaminase, EC 3.5.4.4
   deoxyadenosine → deoxyinosine + NH3  (cytosol)

28. Purine nucleoside phosphorylase, EC 2.4.2.1
   deoxyinosine + phosphate ⇌ 2-deoxyribose 1-phosphate + hypoxanthine  (cytosol)

29. Purine nucleoside phosphorylase, EC 2.4.2.1
   deoxyadenosine + phosphate ⇌ adenine + 2-deoxyribose 1-phosphate  (cytosol)

30. Adenine phosphoribosyltransferase 1, EC 2.4.2.7
   5-phospho-alpha-D-ribose 1-diphosphate + adenine → AMP + diphosphate  (cytosol)

31. Adenine phosphoribosyltransferase 2, EC 2.4.2.7
   5-phospho-alpha-D-ribose 1-diphosphate + adenine → AMP + diphosphate  (cytosol)

32. Purine nucleoside phosphorylase, EC 2.4.2.1
   adenine + D-ribose 1-phosphate ⇌ adenosine + phosphate  (cytosol)

33. Adenosine deaminase, EC 3.5.4.4
   adenosine → inosine + NH3  (cytosol)

34. Purine nucleoside phosphorylase, EC 2.4.2.1
   D-ribose 1-phosphate + hypoxanthine ⇌ inosine + phosphate  (cytosol)

35. Inosine kinase, EC 2.7.1.73
   ATP + inosine → ADP + IMP  (cytosol)

36. 5'-nucleotidase, EC 3.1.3.5
   IMP → inosine + phosphate  (cytosol)

37. Uridine nucleosidase, EC 3.2.2.3
   adenosine → adenine + D-ribose  (cytosol)

38. Adenosine deaminase, EC 3.5.4.4
   adenine → hypoxanthine + NH3  (cytosol)

39. Hypoxanthine-guanine phosphoribosyltransferase, EC 2.4.2.8
   5-phospho-alpha-D-ribose 1-diphosphate + hypoxanthine → IMP + diphosphate  (cytosol)

40. Adenosine kinase, EC 2.7.1.20
   adenosine + ATP → ADP + AMP  (cytosol)

41. Purine nucleoside phosphorylase, EC 2.4.2.1
   deoxyguanosine + phosphate ⇌ 2-deoxyribose 1-phosphate + guanine  (cytosol)

42. Purine nucleoside phosphorylase, EC 2.4.2.1
   D-ribose 1-phosphate + guanine ⇌ guanosine + phosphate  (cytosol)

43. Uridine nucleosidase, EC 3.2.2.3
   guanosine → D-ribose + guanine  (cytosol)

44. Hypoxanthine-guanine phosphoribosyltransferase, EC 2.4.2.8
   5-phospho-alpha-D-ribose 1-diphosphate + guanine → GMP + diphosphate  (cytosol)

45. 5'-nucleotidase, EC 3.1.3.5
   GMP → guanosine + phosphate  (cytosol)

46. Guanosine kinase, EC 2.7.1.73
   ATP + guanosine → ADP + GMP  (cytosol)

47. 5'-nucleotidase, EC 3.1.3.5
   dGMP → deoxyguanosine + phosphate  (cytosol)

48. 5'-nucleotidase, EC 3.1.3.5
   dCMP → deoxycytidine + phosphate  (cytosol)

49. 5'-nucleotidase, EC 3.1.3.5
   CMP → cytidine + phosphate  (cytosol)

50. 5'-nucleotidase, EC 3.1.3.5
   AMP → adenosine + phosphate  (cytosol)

51. 5'-nucleotidase, EC 3.1.3.5
   UMP → phosphate + uridine  (cytosol)

52. Uridine phosphorylase, EC 2.4.2.3
   phosphate + uridine ⇌ D-ribose 1-phosphate + uracil  (cytosol)

53. Ribonucleoside-diphosphate reductase large chain 1, EC 1.17.4.1
   ADP + thioredoxin dithiol → dADP + thioredoxin disulfide  (cytosol)

54. Ribonucleoside-diphosphate reductase large chain 1, EC 1.17.4.1
   GDP + thioredoxin dithiol → dGDP + thioredoxin disulfide  (cytosol)

55. Nucleoside diphosphate kinase, EC 2.7.4.6
   ATP + dGDP ⇌ ADP + dGTP  (cytosol)

56. Nucleoside triphosphatase, EC 3.6.1.-
   dGTP → deoxyguanosine + 3 phosphate  (cytosol)

57. Ribonucleoside-diphosphate reductase large chain 1, EC 1.17.4.1
   CDP + thioredoxin dithiol → dCDP + thioredoxin disulfide  (cytosol)

58. Ribonucleoside-diphosphate reductase large chain 1, EC 1.17.4.1
   thioredoxin dithiol + UDP → dUDP + thioredoxin disulfide  (cytosol)

59. Ribonucleoside-triphosphate reductase, EC 1.17.4.2
   ATP + thioredoxin dithiol → dATP + thioredoxin disulfide  (cytosol)

60. Ribonucleoside-triphosphate reductase, EC 1.17.4.2
   GTP + thioredoxin dithiol → dGTP + thioredoxin disulfide  (cytosol)

61. Nucleoside triphosphatase, EC 3.6.1.-
   GTP → guanosine + 3 phosphate  (cytosol)

62. AMP deaminase, EC 3.5.4.6
   AMP → adenine + D-ribose 5-phosphate  (cytosol)

63. Uncharacterized deaminase, EC 3.5.4.-
   AMP → adenine + D-ribose 5-phosphate  (cytosol)

64. Uncharacterized deaminase, EC 3.5.4.-
   AMP → adenine + D-ribose 5-phosphate  (cytosol)

65. Adenylate kinase cytosolic, EC 2.7.4.3
   AMP + ITP ⇌ ADP + IDP  (cytosol)

66. Nucleoside diphosphate kinase, EC 2.7.4.6
   ATP + IDP ⇌ ADP + ITP  (cytosol)